alpha-Linolenic acid metabolism - Mycobacterium tuberculosis EAI5
KEGG pathway mtx00592
Organism: Mycobacterium tuberculosis EAI5 (Prokaryotes > Bacteria > Actinomycetota > Mycobacterium)
Derived from the reference map by orthology, which does not show that the pathway is active here.
Class: Metabolism > Lipid metabolism

## Reactions
- 3-Oxo-OPC8-CoA => OPC6-CoA. OPC6-CoA + Acetyl-CoA <=> CoA + 3-Oxo-OPC8-CoA (R07891, EC 2.3.1.16). Catalysed by acetyl-CoA acyltransferase: M943_14410.
- 3-Oxo-OPC6-CoA => OPC4-CoA. OPC4-CoA + Acetyl-CoA <=> CoA + 3-Oxo-OPC6-CoA (R07895, EC 2.3.1.16). Catalysed by acetyl-CoA acyltransferase: M943_14410.
- 3-Oxo-OPC4-CoA => (+)-7-Isojasmonic acid CoA. (+)-7-Isojasmonic acid CoA + Acetyl-CoA <=> CoA + 3-Oxo-OPC4-CoA (R07899, EC 2.3.1.16). Catalysed by acetyl-CoA acyltransferase: M943_14410.
